One subsystem of HepG2 (SysBioChalmers/EnzymeConstrained_humanModels), a genome-scale metabolic model of an organism or community that the file does not name: 9 reactions and 4 genes.

- 2 H+ + 2 O2- → H2O2 + O2 in the cytosol. HMR_3960 (EC 1.15.1.1), encoded by SOD3 or SOD2 or SOD1.
- 2 H2O2 → 2 H2O + O2 in the cytosol. HMR_3980 (EC 1.11.1.6), encoded by CAT.
- 2 H2O2 → 2 H2O + O2 in the mitochondria. HMR_3982 (EC 1.11.1.6), encoded by CAT.
- bilirubin + bilirubin-bisglucuronoside → 2 bilirubin-monoglucuronoside in the endoplasmic reticulum. HMR_4767 (EC 2.4.1.95), no gene assigned.
- hydroxide ⇌ hydroxyl radical in the cytosol. HMR_6608, no gene assigned.
- 2 H+ + 2 O2- → H2O2 + O2 in the extracellular. HMR_8409 (EC 1.15.1.1), encoded by SOD3.
- 2 H+ + 2 O2- → H2O2 + O2 in the mitochondria. HMR_8410 (EC 1.15.1.1), encoded by SOD2.
- 2 H+ + 2 O2- → H2O2 + O2 in the nucleus. HMR_8413 (EC 1.15.1.1), encoded by SOD1.
- 2 H+ + 2 O2- → H2O2 + O2 in the peroxisome. HMR_8415 (EC 1.15.1.1), encoded by SOD1.

Subsystem: ROS detoxification